Nucleotide sugar metabolism in Escherichia coli FDA505
Subsystem of AGORA2 Escherichia coli FDA505, a genome-scale metabolic model of Escherichia coli FDA505, version 2.01. It holds 6 reactions and 10 genes.

1. GTP:alpha-D-glucose-1-phosphate guanylyltransferase
   D-Glucose 1-phosphate + GTP + proton -> GDP-glucose + Diphosphate  (cytosol)
   Genes: ECFDA505_RS19765 or WP_000011613.1

2. CDP-3,6-dideoxy-D-glucose 2-epimerase
   CDP-3,6-dideoxy-D-glucose <-> CDP-3,6-dideoxy-D-mannose  (cytosol)
   Genes: ECFDA505_RS03130

3. ADP:glucose-1-phosphate adenylyltransferase
   ADP + D-Glucose 1-phosphate + proton <-> ADP alpha-D-glucoside(2-) + hydrogenphosphate  (cytosol)
   Genes: WP_001090366.1

4. Glucose-1-Phosphate Thymidylyltransferase, EC 2.7.7.24
   dTTP + D-Glucose 1-phosphate + proton -> dTDP-glucose(2-) + Diphosphate  (cytosol)
   Genes: WP_000676061.1 or ECFDA505_RS03115

5. DTDPglucose 4, 6-Dehydratase, EC 4.2.1.46
   dTDP-glucose(2-) -> dTDP-4-dehydro-6-deoxy-alpha-D-glucose(2-) + Water  (cytosol)
   Genes: ECFDA505_RS03120 or WP_001226597.1

6. ATP:D-ribose-5-phosphate 1-phosphotransferase
   ATP + alpha-D-Ribose 5-phosphate <-> ADP + proton + D-Ribose 1,5-bisphosphate  (cytosol)
   Genes: ECFDA505_RS16745 or WP_000068079.1

Genes: ECFDA505_RS19765, WP_000011613.1, ECFDA505_RS03130, WP_001090366.1, WP_000676061.1, ECFDA505_RS03115, ECFDA505_RS16745, WP_000068079.1, ECFDA505_RS03120, WP_001226597.1